Biosynthesis of vancomycin group antibiotics in Bacillus amyloliquefaciens TA208
Subsystem of Path2Models BMID000000140273, a genome-scale metabolic model of Bacillus amyloliquefaciens TA208. It holds 1 reaction and 1 gene.
The model assigns no subsystems; reactions are grouped by the KEGG pathway of their KEGG reaction, so a group may be only a fragment of its pathway. Arrows are two-way because the pipeline did not curate directions.

1. dTDPglucose 4,6-hydro-lyase, EC 4.2.1.46
   H2O + dTDP-4-dehydro-6-deoxy-alpha-D-glucose <=> dTDP-alpha-D-glucose  (intracellular)
   Genes: BAMTA208_19155
   KEGG R06513